One subsystem of SRR9220353.asm1 (Gibbons-Lab/2021_microbiome_course_data), a genome-scale metabolic model of an organism or community that the file does not name: 3 reactions and 4 genes.
The model file names no subsystems; reactions are grouped by the subsystem or pathway that their identifiers have in BiGG, VMH, KEGG or MetaCyc, so a group may be only a fragment of its pathway.

1. Glutathione peroxidase, EC 1.11.1.9
   2 Reduced glutathione + Hydrogen peroxide -> Oxidized glutathione + 2 H2O  (extracellular space)
   Genes: k141_153_169

2. Glutathione peridoxase, EC 1.11.1.9
   2 Reduced glutathione + Hydrogen peroxide -> Oxidized glutathione + 2 H2O  (cytosol)
   Genes: k141_111_985 or k141_153_114 or k141_153_169

3. Glutathione hydralase (periplasmic), EC 3.4.19.13
   Reduced glutathione + H2O -> Cys Gly + L-Glutamate  (cytosol)
   Genes: k141_69_83

Subsystem: Glutathione metabolism